P3_G9 (Mvgnu/glyclact): ATP-driven transport
Organism: an organism or community that the file does not name
12 reactions and 15 genes.
The model file names no subsystems; reactions are grouped by the subsystem or pathway that their identifiers have in BiGG, VMH, KEGG or MetaCyc, so a group may be only a fragment of its pathway.

1. L-arginine transport via ABC system (ARGabc), EC 3.6.3.21
   L-Arginine [extracellular space] + ATP [cytosol] + H2O [cytosol] => ADP [cytosol] + L-Arginine [cytosol] + H+ [cytosol] + Phosphate [cytosol]
   Genes: FAFGDGMC_03926 or FAFGDGMC_04829 or FAFGDGMC_06306 or FAFGDGMC_06307 or (FAFGDGMC_03926 and FAFGDGMC_06308)

2. L-asparagine transport via ABC system (ASNabc)
   L-Asparagine [extracellular space] + ATP [cytosol] + H2O [cytosol] => ADP [cytosol] + L-Asparagine [cytosol] + H+ [cytosol] + Phosphate [cytosol]
   Genes: FAFGDGMC_04829 or FAFGDGMC_06306 or FAFGDGMC_06307

3. Glycine transport via ABC system (GLYabc)
   ATP [cytosol] + Glycine [extracellular space] + H2O [cytosol] => ADP [cytosol] + Glycine [cytosol] + H+ [cytosol] + Phosphate [cytosol]
   Genes: FAFGDGMC_04829 or FAFGDGMC_06306 or FAFGDGMC_06307

4. L-lysine transport via ABC system (LYSabc), EC 3.6.3.21
   ATP [cytosol] + H2O [cytosol] + L-Lysine [extracellular space] => ADP [cytosol] + H+ [cytosol] + L-Lysine [cytosol] + Phosphate [cytosol]
   Genes: FAFGDGMC_04829 or FAFGDGMC_06306 or FAFGDGMC_06307

5. NAabc
   ATP [cytosol] + H2O [cytosol] + Sodium [extracellular space] => ADP [cytosol] + H+ [cytosol] + Sodium [cytosol] + Phosphate [cytosol]
   Genes: FAFGDGMC_00739 or FAFGDGMC_01684

6. NO3abc
   ATP [cytosol] + H2O [cytosol] + Nitrate [extracellular space] => ADP [cytosol] + H+ [cytosol] + Nitrate [cytosol] + Phosphate [cytosol]
   Genes: FAFGDGMC_00904 or (FAFGDGMC_00273 and FAFGDGMC_03225) or (FAFGDGMC_02429 and FAFGDGMC_02431 and FAFGDGMC_03194)

7. PHEabc
   ATP [cytosol] + H2O [cytosol] + L-Phenylalanine [extracellular space] => ADP [cytosol] + H+ [cytosol] + L-Phenylalanine [cytosol] + Phosphate [cytosol]
   Genes: FAFGDGMC_04829 or FAFGDGMC_06306 or FAFGDGMC_06307

8. Raffinose transport via ABC system (import) (RAFFabc)
   ATP [cytosol] + H2O [cytosol] + Raffinose [extracellular space] => ADP [cytosol] + H+ [cytosol] + Phosphate [cytosol] + Raffinose [cytosol]
   Genes: FAFGDGMC_01735 and FAFGDGMC_05219

9. L-serine transport via ABC system (SERabc)
   ATP [cytosol] + H2O [cytosol] + L-Serine [extracellular space] => ADP [cytosol] + H+ [cytosol] + Phosphate [cytosol] + L-Serine [cytosol]
   Genes: FAFGDGMC_04829 or FAFGDGMC_06306 or FAFGDGMC_06307

10. L-threonine transport via ABC system (THRabc)
   ATP [cytosol] + H2O [cytosol] + L-Threonine [extracellular space] => ADP [cytosol] + H+ [cytosol] + Phosphate [cytosol] + L-Threonine [cytosol]
   Genes: FAFGDGMC_04829 or FAFGDGMC_06306 or FAFGDGMC_06307

11. TRPabc
   ATP [cytosol] + H2O [cytosol] + L-Tryptophan [extracellular space] => ADP [cytosol] + H+ [cytosol] + Phosphate [cytosol] + L-Tryptophan [cytosol]
   Genes: FAFGDGMC_04829 or FAFGDGMC_06306 or FAFGDGMC_06307

12. TYRabc
   ATP [cytosol] + H2O [cytosol] + L-Tyrosine [extracellular space] => ADP [cytosol] + H+ [cytosol] + Phosphate [cytosol] + L-Tyrosine [cytosol]
   Genes: FAFGDGMC_04829 or FAFGDGMC_06306 or FAFGDGMC_06307